bin8.mdl (vicru93/Community-scale-metabolic-modelling-in-AD): Starch and sucrose metabolism
Organism: an organism or community that the file does not name
9 reactions and 24 genes.
The model file names no subsystems; reactions are grouped by the subsystem or pathway that their identifiers have in BiGG, VMH, KEGG or MetaCyc, so a group may be only a fragment of its pathway.

reaction | equation | compartment | EC | gene rule | PMID
rxn05746_c0: Maltodextrin glucosidase (maltotriose) | H2O + Amylotriose <-> D-Glucose + Maltose | cytosol | 3.2.1.20, 2.4.1.8 | bin8_SPAdes_re-assembly_contigs.fa_assembly.RAST.CDS.550_mRNA and bin8_SPAdes_re-assembly_contigs.fa_assembly.RAST.CDS.550 and bin8_SPAdes_re-assembly_contigs.fa_assembly.RAST.CDS.1744 and bin8_SPAdes_re-assembly_contigs.fa_assembly.RAST.CDS.1338 and bin8_SPAdes_re-assembly_contigs.fa_assembly.RAST.CDS.1744_mRNA and bin8_SPAdes_re-assembly_contigs.fa_assembly.RAST.CDS.1338_mRNA | -
rxn01966_c0: alpha,alpha-Trehalose:orthophosphate beta-D-glucosyltransferase | Phosphate + TRHL <-> D-Glucose + beta-D-Glucose 1-phosphate | cytosol | 2.4.1.64 | bin8_SPAdes_re-assembly_contigs.fa_assembly.RAST.CDS.1763 and bin8_SPAdes_re-assembly_contigs.fa_assembly.RAST.CDS.1762 | -
rxn01132_c0: Maltose:phosphate 1-beta-D-glucosyltransferase | Phosphate + Maltose <-> D-Glucose + beta-D-Glucose 1-phosphate | cytosol | 2.4.1.8 | bin8_SPAdes_re-assembly_contigs.fa_assembly.RAST.CDS.1763 and bin8_SPAdes_re-assembly_contigs.fa_assembly.RAST.CDS.1762 | -
rxn00698_c0: cellobiose:phosphate alpha-D-glucosyltransferase | Phosphate + CELB <-> D-Glucose + Glucose-1-phosphate | cytosol | 2.4.1.20 | bin8_SPAdes_re-assembly_contigs.fa_assembly.RAST.CDS.457 and bin8_SPAdes_re-assembly_contigs.fa_assembly.RAST.CDS.457_mRNA | -
rxn00695_c0: ATP:alpha-D-glucose-1-phosphate adenylyltransferase | ATP + Glucose-1-phosphate -> PPi + ADPglucose | cytosol | 2.7.7.27 | bin8_SPAdes_re-assembly_contigs.fa_assembly.RAST.CDS.881_mRNA and bin8_SPAdes_re-assembly_contigs.fa_assembly.RAST.CDS.881 | -
rxn00022_c0: maltose glucohydrolase | H2O + Maltose -> 2 D-Glucose | cytosol | 3.2.1.20 | bin8_SPAdes_re-assembly_contigs.fa_assembly.RAST.CDS.550_mRNA and bin8_SPAdes_re-assembly_contigs.fa_assembly.RAST.CDS.550 and bin8_SPAdes_re-assembly_contigs.fa_assembly.RAST.CDS.1744 and bin8_SPAdes_re-assembly_contigs.fa_assembly.RAST.CDS.1338 and bin8_SPAdes_re-assembly_contigs.fa_assembly.RAST.CDS.1744_mRNA and bin8_SPAdes_re-assembly_contigs.fa_assembly.RAST.CDS.1338_mRNA | -
rxn01134_c0: Maltose alpha-D-glucosylmutase | Maltose <-> TRHL | cytosol | 5.4.99.16 | bin8_SPAdes_re-assembly_contigs.fa_assembly.RAST.CDS.1350_mRNA and bin8_SPAdes_re-assembly_contigs.fa_assembly.RAST.CDS.723_mRNA and bin8_SPAdes_re-assembly_contigs.fa_assembly.RAST.CDS.723 and bin8_SPAdes_re-assembly_contigs.fa_assembly.RAST.CDS.1350 | -
rxn01007_c0: UDP-D-glucuronate carboxy-lyase (UDP-D-xylose-forming) | H+ + UDPglucuronate -> CO2 + UDP-xylose | cytosol | 4.1.1.35 | bin8_SPAdes_re-assembly_contigs.fa_assembly.RAST.CDS.1476_mRNA and bin8_SPAdes_re-assembly_contigs.fa_assembly.RAST.CDS.1476 | -
rxn00222_c0: cellobiose glucohydrolase | H2O + CELB -> 2 D-Glucose | cytosol | 3.2.1.21, 3.2.1.74 | bin8_SPAdes_re-assembly_contigs.fa_assembly.RAST.CDS.582 and bin8_SPAdes_re-assembly_contigs.fa_assembly.RAST.CDS.582_mRNA and bin8_SPAdes_re-assembly_contigs.fa_assembly.RAST.CDS.461_mRNA and bin8_SPAdes_re-assembly_contigs.fa_assembly.RAST.CDS.461 and bin8_SPAdes_re-assembly_contigs.fa_assembly.RAST.CDS.459_mRNA and bin8_SPAdes_re-assembly_contigs.fa_assembly.RAST.CDS.459 | -